# Cardiolipin Biosynthesis CL(i-13:0/a-15:0/i-12:0/i-13:0)[rac] (SMP0364454)

Organism: Homo sapiens
Category: Metabolite Pathway / Metabolic

## Summary
Cardiolipin (CL) is an important component of the inner mitochondrial membrane where it constitutes about 20% of the total lipid composition. It is essential for the optimal function of numerous enzymes that are involved in mitochondrial energy metabolism (Wikipedia). Cardiolipin biosynthesis occurs mainly in the mitochondria, but there also exists an alternative synthesis route for CDP-diacylglycerol that takes place in the endoplasmic reticulum. This second route may supplement this pathway. All membrane-localized enzymes are coloured dark green in the image. First, dihydroxyacetone phosphate (or glycerone phosphate) from glycolysis is used by the cytosolic enzyme glycerol-3-phosphate dehydrogenase [NAD(+)] to synthesize sn-glycerol 3-phosphate. Second, the mitochondrial outer membrane enzyme glycerol-3-phosphate acyltransferase esterifies an acyl-group to the sn-1 position of sn-glycerol 3-phosphate to form 1-acyl-sn-glycerol 3-phosphate (lysophosphatidic acid or LPA). Third, the enzyme 1-acyl-sn-glycerol-3-phosphate acyltransferase converts LPA into phosphatidic acid (PA or 1,2-diacyl-sn-glycerol 3-phosphate) by esterifying an acyl-group to the sn-2 position of the glycerol backbone. PA is then transferred to the inner mitochondrial membrane to continue cardiolipin synthesis. Fourth, magnesium-dependent phosphatidate cytidylyltransferase catalyzes the conversion of PA into CDP-diacylglycerol. Fifth, CDP-diacylglycerol--glycerol-3-phosphate 3-phosphatidyltransferase synthesizes phosphatidylglycerophosphate (PGP). Sixth, phosphatidylglycerophosphatase and protein-tyrosine phosphatase dephosphorylates PGP to form phosphatidylglycerol (PG). Last, cardiolipin synthase catalyzes the synthesis of cardiolipin by transferring a phosphatidyl group from a second CDP-diacylglycerol to PG. It requires a divalent metal cation cofactor.

## Reactions among these elements
1. Dihydroxyacetone phosphate + NADH => Glycerol 3-phosphate + NAD; catalyst: Glycerol-3-phosphate dehydrogenase [NAD(+)], cytoplasmic (GPD1)
2. Isotridecanoyl-CoA + Glycerol 3-phosphate => Coenzyme A + LysoPA(i-13:0/0:0); catalyst: Glycerol-3-phosphate acyltransferase (GPAM)
3. LysoPA(i-13:0/0:0) + Anteisopentadecanoyl-CoA => PA(i-13:0/a-15:0) + Coenzyme A; catalyst: 1-Acyl-sn-glycerol-3-phosphate acyltransferase epsilon (AGPAT5)
4. Cytidine triphosphate + PA(i-13:0/a-15:0) => Pyrophosphate + CDP-DG(i-13:0/a-15:0); catalyst: Phosphatidate cytidylyltransferase 2 (CDS2)
5. CDP-DG(i-13:0/a-15:0) + Glycerol 3-phosphate => PGP(i-13:0/a-15:0) + Cytidine monophosphate; catalyst: CDP-diacylglycerol--glycerol-3-phosphate 3-phosphatidyltransferase, mitochondrial (PGS1)

## Proteins
Glycerol-3-phosphate dehydrogenase [NAD(+)], cytoplasmic (GPD1, P21695); 1-Acyl-sn-glycerol-3-phosphate acyltransferase epsilon (AGPAT5, Q9NUQ2); Phosphatidate cytidylyltransferase 2 (CDS2, O95674); CDP-diacylglycerol--glycerol-3-phosphate 3-phosphatidyltransferase, mitochondrial (PGS1, Q32NB8); Phosphatidylglycerophosphatase and protein-tyrosine phosphatase 1 (PTPMT1, Q8WUK0); Cardiolipin synthase (CRLS1, Q9UJA2); Glycerol-3-phosphate acyltransferase

## Genes in the diagram
GPAM

## Metabolites
Anteisopentadecanoyl-CoA; CDP-DG(i-12:0/i-13:0); CDP-DG(i-13:0/a-15:0); Coenzyme A; Cytidine monophosphate; Cytidine triphosphate; Dihydroxyacetone phosphate; Glycerol 3-phosphate; Hydrogen Ion; Isotridecanoyl-CoA; LysoPA(i-13:0/0:0); NAD; NADH; PA(i-13:0/a-15:0); PG(16:0/16:0); PGP(i-13:0/a-15:0); Phosphate; Pyrophosphate; Water

## References
PMID 16678169, PMID 21173190, PMID 22409430, PMID 18238778, PMID 16460752, PMID 24549054, PMID 7772607, PMID 14702039, PMID 17974005